One subsystem of Generated by homology with MetaCyc database (JunGeng/Microbiota-D3), a genome-scale metabolic model of Streptococcus salivarius: 4 reactions and 4 genes.

1. fructose-bisphosphate aldolase;fructose-1,6-bisphosphate aldolase;D-fructose-1,6-bisphosphate D-glyceraldehyde-3-phosphate-lyase (glycerone-phosphate-forming);fructose bisphosphate aldolase;D-fructose 1,6-bisphosphate aldolase, EC 4.1.2.13
   beta-D-fructose 1,6-bisphosphate <-> glycerone phosphate + D-glyceraldehyde 3-phosphate  (system)
   Genes: WP_038676880.1
   Rhea 14732; KEGG R01068

2. glyceraldehyde-3-phosphate dehydrogenase;NAD-dependent glyceraldehyde-3-phosphate dehydrogenase;NAD+-dependent glyceraldehyde-3-phosphate dehydrogenase;glyceraldehyde 3-phosphate dehydrogenase, EC 1.2.1.12
   D-glyceraldehyde 3-phosphate + NAD+ + phosphate <-> 3-phospho-D-glyceroyl-phosphate + NADH + H+  (system)
   Genes: WP_002884461.1
   Rhea 10303; KEGG R01061

3. phosphoglycerate kinase;3-phosphoglycerate kinase, EC 2.7.2.3
   ATP + 3-phospho-D-glycerate <-> ADP + 3-phospho-D-glyceroyl-phosphate  (system)
   Genes: WP_002884739.1
   Rhea 14804; KEGG R01512

4. phosphohexose isomerase;phosphoglucose isomerase;glucose-6-phosphate isomerase;Glucose-6-phosphate isomerase;glucose 6-phosphate isomerase, EC 5.3.1.9
   D-glucose-6-phosphate <-> beta-D-fructofuranose 6-phosphate  (system)
   Genes: WP_002883580.1
   Rhea 11819; KEGG R00771

Subsystem: sucrose biosynthesis I (from photosynthesis)